357244.4 (emmamglass/PATHGENN): Valine, leucine and isoleucine degradation
Organism: Orientia tsutsugamushi str. Boryong
4 reactions and 4 genes.
The model file names no subsystems; reactions are grouped by the subsystem or pathway that their identifiers have in BiGG, VMH, KEGG or MetaCyc, so a group may be only a fragment of its pathway.
Identifiers like ots:OTBS_0394 are KEGG genes, often of other species, which seem to stand in for this genome's matching genes.

- L-Valine + 2-Oxoglutarate ⇌ 3-Methyl-2-oxobutanoate + L-Glutamate in the cytosol. Valine Transaminase (EC 2.6.1.42, 2.6.1.6), encoded by ots:OTBS_0394.
- L-Isoleucine + 2-Oxoglutarate ⇌ 3MOP + L-Glutamate in the cytosol. Isoleucine Transaminase (EC 2.6.1.42), encoded by ots:OTBS_0394.
- L-Leucine + 2-Oxoglutarate ⇌ 4MOP + L-Glutamate in the cytosol. BRANCHED-CHAINAMINOTRANSFERLEU-RXN (EC 2.6.1.42, 2.6.1.6, 2.6.1.67), encoded by ots:OTBS_0394.
- Propionyl-CoA + H2CO3 + ATP → D-methylmalonyl-CoA + ADP + Phosphate + H+ in the cytosol. Propionyl-Coa Carboxylase (EC 6.4.1.3), encoded by rbt:NOVO_07490 or rpr:RP619 or rmc:RMONA_04460.

Genes: ots:OTBS_0394, rbt:NOVO_07490, rpr:RP619, rmc:RMONA_04460